Lactobacillus crispatus strain UMNLC25 (Tjmoutinho/Lactobacillus): Ubiquinone and other terpenoid-quinone biosynthesis
Organism: Lactobacillus crispatus
7 reactions and 1 gene.
The model file names no subsystems; reactions are grouped by the subsystem or pathway that their identifiers have in BiGG, VMH, KEGG or MetaCyc, so a group may be only a fragment of its pathway.

1. L-Tyrosine:2-oxoglutarate aminotransferase, EC 2.6.1.1, 2.6.1.5, 2.6.1.57
   2-Oxoglutarate + L-Tyrosine <=> L-Glutamate + p-hydroxyphenylpyruvate  (cytosol)
   Genes: 47770__SBML_DOTXSBML_DOT__peg_._415

2. all-trans-octaprenyl-diphosphate:4-hydroxybenzoate 3-octaprenyltransferase, EC 2.5.1.-, 2.5.1.39
   4-Hydroxybenzoate + Farnesylfarnesylgeraniol => PPi + H+ + 3-Octaprenyl-4-hydroxybenzoate  (cytosol)

3. 3-octaprenyl-4-hydroxybenzoate carboxy-lyase, EC 4.1.1.-
   H+ + 3-Octaprenyl-4-hydroxybenzoate => CO2 + 2-Octaprenylphenol  (cytosol)

4. rxn03397_c, EC 2.1.1.201
   S-Adenosyl-L-methionine + 2-Octaprenyl-6-methoxy-1,4-benzoquinone => S-Adenosyl-homocysteine + H+ + 2-Octaprenyl-3-methyl-6-methoxy-1,4-benzoquinone  (cytosol)

5. 2-Octaprenyl-3-methyl-6-methoxy-1,4-benzoquinone ,NADPH2:oxygen oxidoreductase, EC 1.14.13.-
   NADPH + O2 + H+ + 2-Octaprenyl-3-methyl-6-methoxy-1,4-benzoquinone => H2O + NADP + 2-Octaprenyl-3-methyl-5-hydroxy-6-methoxy-1,4-benzoquinone  (cytosol)

6. 3-demethylubiquinone-9 3-o-methyltransferase, EC 2.1.1.64
   S-Adenosyl-L-methionine + 2-Octaprenyl-3-methyl-5-hydroxy-6-methoxy-1,4-benzoquinone => S-Adenosyl-homocysteine + H+ + Ubiquinone-8  (cytosol)

7. S-adenosyl-L-methionine:3-(all-trans-octaprenyl)benzene-1,2-diol 2-O-methyltransferase, EC 2.1.1.222
   S-Adenosyl-L-methionine + 2-Octaprenyl-6-hydroxyphenol => S-Adenosyl-homocysteine + H+ + 2-Octaprenyl-6-methoxyphenol  (cytosol)